. (ModelSEED/MicrobiomeNotebooks): Nicotinate and nicotinamide metabolism
Organism: Odoribacter splanchnicus DSM 20712
15 reactions and 14 genes.
The model file names no subsystems; reactions are grouped by the subsystem or pathway that their identifiers have in BiGG, VMH, KEGG or MetaCyc, so a group may be only a fragment of its pathway.

1. Nicotinamide ribonucleotide phosphohydrolase (rxn01670_c0), EC 3.1.3.5
   H2O + Nicotinamide ribonucleotide → Phosphate + N-Ribosylnicotinamide  (cytosol)
   Genes: GBBCGM_06230 or GBBCGM_16850 or GBBCGM_17295

2. N-Ribosylnicotinamide:orthophosphate ribosyltransferase (rxn01646_c0), EC 2.4.2.1
   Phosphate + N-Ribosylnicotinamide ⇌ H+ + Nicotinamide + Ribose 1-phosphate  (cytosol)
   Genes: GBBCGM_10305 or GBBCGM_15855

3. Nicotinate D-ribonucleoside:orthophosphate ribosyltransferase (rxn01647_c0), EC 2.4.2.1
   Phosphate + Nicotinate D-ribonucleoside ⇌ H+ + Niacin + Ribose 1-phosphate  (cytosol)
   Genes: GBBCGM_10305 or GBBCGM_15855

4. nicotinic acid mononucleotide pyrophosphorylase (rxn08981_c0), EC 2.4.2.11, 6.3.4.21
   H2O + ATP + PRPP + Niacin → ADP + Phosphate + PPi + H+ + Nicotinate ribonucleotide  (cytosol)
   Genes: GBBCGM_05540

5. Nicotinate D-ribonucleotide phosphohydrolase (rxn02400_c0), EC 3.1.3.5
   H2O + Nicotinate ribonucleotide → Phosphate + Nicotinate D-ribonucleoside  (cytosol)
   Genes: GBBCGM_06230 or GBBCGM_16850 or GBBCGM_17295 or GBBCGM_09060

6. Nicotinamide-D-ribonucleotide amidohydrolase (rxn01669_c0), EC 3.5.1.42
   H2O + Nicotinamide ribonucleotide ⇌ NH3 + Nicotinate ribonucleotide  (cytosol)
   Genes: GBBCGM_02710

7. ATP:nicotinamide-nucleotide adenylyltransferase (rxn02155_c0), EC 2.7.7.1, 2.7.7.18
   ATP + Nicotinate ribonucleotide ⇌ PPi + Deamido-NAD  (cytosol)
   Genes: GBBCGM_13070

8. Deamido-NAD+:L-glutamine amido-ligase (AMP-forming) (rxn00190_c0), EC 6.3.5.1
   H2O + ATP + L-Glutamine + Deamido-NAD → NAD + PPi + AMP + L-Glutamate + 2 H+  (cytosol)
   Genes: GBBCGM_10900

9. deamido-NAD+:ammonia ligase (AMP-forming) (rxn00138_c0), EC 6.3.1.5, 6.3.5.1
   ATP + NH3 + Deamido-NAD → NAD + PPi + AMP + 2 H+  (cytosol)
   Genes: GBBCGM_10900

10. Nicotinate D-ribonucleotide:diphosphate phosphoribosyltransferase (rxn01265_c0), EC 2.4.2.11
   PPi + Nicotinate ribonucleotide ⇌ PRPP + Niacin  (cytosol)
   Genes: GBBCGM_05540

11. Nicotinate-nucleotide:pyrophosphate phosphoribosyltransferase (carboxylating) (rxn02402_c0), EC 2.4.2.19
   H+ + PRPP + Quinolinate → CO2 + PPi + Nicotinate ribonucleotide  (cytosol)
   Genes: GBBCGM_04215

12. ATP:nicotinamide-nucleotide adenylyltransferase (rxn00105_c0), EC 2.7.7.1, 2.7.7.18
   ATP + Nicotinamide ribonucleotide → NAD + PPi  (cytosol)
   Genes: GBBCGM_13070

13. ATP:NAD+ 2'-phosphotransferase (rxn00077_c0), EC 2.7.1.23
   ATP + NAD ⇌ NADP + ADP + H+  (cytosol)
   Genes: GBBCGM_11050

14. L-aspartate:oxygen oxidoreductase (rxn00338_c0), EC 1.4.3.16
   O2 + L-Aspartate → H2O2 + H+ + Iminoaspartate  (cytosol)
   Genes: GBBCGM_04210

15. glycerone phosphate:iminosuccinate alkyltransferase (cyclizing) (rxn02988_c0), EC 2.5.1.72
   Glycerone-phosphate + Iminoaspartate → 2 H2O + Phosphate + Quinolinate  (cytosol)
   Genes: GBBCGM_04225